One subsystem of Bacteria_sp_5 (MetabioinfomicsLab/Sanguineti_2025_code), a genome-scale metabolic model of an organism or community that the file does not name: 4 reactions and 3 genes.

- D-mannose-6-phosphate <-> D-fructose-6-phosphate in the cytosol. D-mannose-6-phosphate aldose-ketose-isomerase (EC 5.3.1.8), encoded by mca_mca_bin_89263_contig_149586_501_1664.
- D-mannose-6-phosphate <-> D-Mannose1-phosphate in the cytosol. D-Mannose 6-phosphate 1,6-phosphomutase (EC 5.4.2.8, 2.7.5.7), encoded by mca_mca_bin_89263_contig_149586_1728_2855.
- GDP + D-Mannose1-phosphate <-> Phosphate + GDP-mannose in the cytosol. GDP:D-mannose-1-phosphate guanylyltransferase (EC 2.7.7.22), encoded by mca_mca_bin_89263_contig_149586_498_1583.
- D-mannose-6-phosphate <-> 6-O-phosphonato-beta-D-fructofuranose in the cytosol. D-mannose-6-phosphate aldose-ketose-isomerase (EC 5.3.1.8), encoded by mca_mca_bin_89263_contig_149586_501_1664.

Subsystem: seed.pwy150